One subsystem of Generated from BioCyc Pathway/Genome Database (bernardnguyen/RetSynth), a genome-scale metabolic model of an organism or community that the file does not name: 6 reactions and 4 genes.

1. RXN-15887-CPD-17123/NADH/OXYGEN-MOLECULE//CPD-17122/NAD/WATER.52., EC 1.14.13.-
   pretenellin B + NADH + oxygen → tenellin + NAD+ + H2O  (CCO-CYTOSOL)
   Genes: G-34609

2. RXN-15887-CPD-17123/NADPH/OXYGEN-MOLECULE//CPD-17122/NADP/WATER.54., EC 1.14.13.-
   pretenellin B + NADPH + oxygen → tenellin + NADP+ + H2O  (CCO-CYTOSOL)
   Genes: G-34609

3. pretenellin A pentaketide synthase, EC 2.3.1.-
   4 malonyl-CoA + acetyl-CoA + 2 S-adenosyl-L-methionine + a holo-[acyl-carrier protein] + 4 NADPH + 6 H+ → 6,8-dimethyl-3-oxo-4,6-decadienoyl-[acp] + 2 S-adenosyl-L-homocysteine + 5 coenzyme A + 4 CO2 + 3 H2O + 4 NADP+  (CCO-CYTOSOL)
   Genes: (G-34607) or (G-34606)

4. RXN-15883, EC 6.3.2.-
   6,8-dimethyl-3-oxo-4,6-decadienoyl-[acp] + L-tyrosine + ATP → pretenellin A + a holo-[acyl-carrier protein] + 2 H+ + AMP + diphosphate  (CCO-CYTOSOL)
   Genes: G-34606

5. RXN-15886-CPD-17124/NADH/PROTON/OXYGEN-MOLECULE//CPD-17123/NAD/WATER.59., EC 1.14.19.-
   pretenellin A + NADH + H+ + oxygen → pretenellin B + NAD+ + 2 H2O  (CCO-CYTOSOL)
   Genes: G-34608

6. RXN-15886-CPD-17124/NADPH/PROTON/OXYGEN-MOLECULE//CPD-17123/NADP/WATER.61., EC 1.14.19.-
   pretenellin A + NADPH + H+ + oxygen → pretenellin B + NADP+ + 2 H2O  (CCO-CYTOSOL)
   Genes: G-34608

Subsystem: tenellin biosynthesis